Vitamin B2 metabolism in Enterococcus faecalis 7430416 3
Subsystem of AGORA2 Enterococcus faecalis 7430416 3, a genome-scale metabolic model of Enterococcus faecalis 7430416 3, version 2.01. It holds 6 reactions and 7 genes.

1. Ferroxidase, EC 1.16.3.1
   4 Fe2+ + 4 H+ + O2 → 4 Fe3+ + 2 H2O  (cytosol)
   Genes: QA9_RS06150 or QA9_RS14580

2. GTP diphosphokinase, EC 2.7.6.5
   ATP + GTP → AMP + Guanosine 3-diphosphate 5-triphosphate + H+  (cytosol)
   Genes: QA9_RS09680 or QA9_RS12055

3. 5-Nucleotidase (dTMP), EC 3.1.3.35, 3.1.3.5, 3.1.3.89
   H2O + NMN → phosphate + N-Ribosylnicotinamide  (cytosol)
   Genes: QA9_RS03890

4. pyrimidine phosphatase, EC 3.1.3.-
   5-Amino-6-(5-phosphoribitylamino)uracil + H2O → 4-(1-D-Ribitylamino)-5-aminouracil + phosphate  (cytosol)
   Genes: 1151207.3.951.peg

5. Riboflavin Kinase, EC 2.7.1.26
   ATP + Riboflavin → ADP + FMN + H+  (cytosol)
   Genes: 1151207.3.1198_17_19.peg

6. FMN Adenylyltransferase, EC 2.7.7.2
   ATP + FMN + H+ → FAD + Diphosphate  (cytosol)
   Genes: 1151207.3.1198_17_19.peg